One subsystem of iTri101 (Robaina/cgem_galapagos), a genome-scale metabolic model of an organism or community that the file does not name: 7 reactions and 7 genes.

1. 5-oxoprolinase, EC 3.5.2.9
   ATP + 2 H2O + 5-oxoproline => ADP + H+ + Inorganic Phosphate + L-Glutamate  (cytosol)
   Genes: Tery_1019

2. Acetyl-CoA:L-glutamate N-acetyltransferase, EC 2.3.1.1
   AcCoA + L-Glutamate => Coenzyme_A + H+ + N-Acetyl-L-glutamate  (cytosol)
   Genes: Tery_0043

3. glutamate cysteine ligase, EC 6.3.2.2
   ATP + L-Glutamate + L-Cysteine => ADP + H+ + Inorganic Phosphate + gamma-Glutamylcysteine  (cytosol)
   Genes: Tery_0242

4. N-Acetyl-L-glutamate-5-semialdehyde:NADP+ 5-oxidoreductase, EC 1.2.1.38
   NADPH + n-acetylglutamyl-phosphate <=> NADP+ + Inorganic Phosphate + 2-Acetamido-5-oxopentanoate  (cytosol)
   Genes: Tery_2788

5. L-Glutamate racemase, EC 5.1.1.3
   L-Glutamate <=> D-Glutamate  (cytosol)
   Genes: Tery_0161

6. L-Glutamate-5-semialdehyde:NADP+ 5-oxidoreductase (phosphorylationg), EC 1.2.1.41
   NADPH + 2 H+ + L-Glutamyl_5-phosphate => NADP+ + Inorganic Phosphate + L-Glutamate5-semialdehyde  (cytosol)
   Genes: Tery_2275

7. L-Glutamate:ferredoxin oxidoreductase (transaminating), EC 1.4.7.1
   2 H+ + L-Glutamine + 2 Reduced_ferredoxin + 2-Oxoglutarate => 2 L-Glutamate + 2 Oxidized_ferredoxin  (cytosol)
   Genes: Tery_0466

Genes: Tery_1019, Tery_2788, Tery_0043, Tery_2275, Tery_0242, Tery_0161, Tery_0466

Subsystem: Glutamate Metabolism